One subsystem of Path2Models BMID000000142058, a genome-scale metabolic model of Sulfolobus islandicus (strain HVE10/4): 13 reactions and 15 genes.
The model assigns no subsystems; reactions are grouped by the KEGG pathway of their KEGG reaction, so a group may be only a fragment of its pathway. Arrows are two-way because the pipeline did not curate directions.

- ATP + L-aspartate(1-) <-> 4-phosphonato-L-aspartic acid(2-) + ADP in the intracellular. ATP:L-aspartate 4-phosphotransferase (EC 2.7.2.4), encoded by SIH_RS06810.
- H(+) + 4-phosphonato-L-aspartic acid(2-) + NADPH <-> L-aspartate 4-semialdehyde + NADP(+) + phosphate in the intracellular. L-Aspartate-4-semialdehyde:NADP+ oxidoreductase (phosphorylating) (EC 1.2.1.11), encoded by asd.
- H(+) + NADH(2-) + L-aspartate 4-semialdehyde <-> L-homoserine zwitterion + NAD(+) in the intracellular. L-Homoserine:NAD+ oxidoreductase (EC 1.1.1.3), encoded by SIH_RS07660.
- H(+) + L-aspartate 4-semialdehyde + NADPH <-> L-homoserine zwitterion + NADP(+) in the intracellular. L-homoserine:NADP+ oxidoreductase (EC 1.1.1.3), encoded by SIH_RS07660.
- H(+) + LysW-gamma-L-alpha-aminoadipyl 6-phosphate + NADPH <-> 2 H(+) + LysW-gamma-L-alpha-aminoadipate 6-semialdehyde + NADP(+) + phosphate in the intracellular. LysW-gamma-L-alpha-aminoadipate 6-semialdehyde:NADP+ 6-oxidoreductase (phosphorylating) (EC 1.2.1.-), encoded by argC.
- H(+) + LysW-gamma-L-lysine + 2-oxoglutarate <-> LysW-gamma-L-alpha-aminoadipate 6-semialdehyde + L-glutamate in the intracellular. LysW-gamma-L-lysine:2-oxoglutarate 6-aminotransferase (EC 2.6.1.-), encoded by lysJ.
- 2-oxoglutarate + L-2-aminoadipate <-> 2-oxoadipate(2-) + L-glutamate in the intracellular. L-2-aminoadipate:2-oxoglutarate aminotransferase (EC 2.6.1.39), encoded by SIH_RS10330.
- pyruvate + L-aspartate 4-semialdehyde <-> H(+) + H2O + (4S)-4-hydroxy-2,3,4,5-tetrahydro-(2S)-dipicolinate in the intracellular. L-aspartate-4-semialdehyde hydro-lyase [adding pyruvate and cyclizing; (2S,4S)-4-hydroxy-2,3,4,5-tetrahydrodipicolinate-forming] (EC 4.3.3.-, 4.3.3.7), encoded by SIH_RS00410 or SIH_RS11670 or SIH_RS11810.
- H(+) + LysW-gamma-L-lysine + H2O <-> alpha-Aminoadipate carrier protein LysW + L-lysinium(1+) in the intracellular. LysW-gamma-L-lysine carboxypeptidase, encoded by SIH_RS10100.
- alpha-Aminoadipate carrier protein LysW + L-2-aminoadipate + ATP <-> LysW-gamma-L-alpha-aminoadipate + ADP + phosphate in the intracellular. LysW:L-2-aminoadipate ligase (ADP-forming) (EC 6.3.2.-), encoded by lysX or lysX.
- H(+) + LysW-gamma-L-alpha-aminoadipate + ATP <-> LysW-gamma-L-alpha-aminoadipyl 6-phosphate + ADP in the intracellular. ATP:LysW-gamma-L-alpha-aminoadipate 6-phosphotransferase (EC 2.7.2.-), encoded by SIH_RS10125.
- succinate(2-) + (2S,6S)-2,6-diaminopimelic acid dizwitterion <-> N-(3-carboxylatopropionyl)-LL-2,6-diaminopimelate(2-) + H2O in the intracellular. N-Succinyl-LL-2,6-diaminoheptanedioate amidohydrolase (EC 3.5.1.18), encoded by SIH_RS02580 or SIH_RS04135.
- H2O + but-1-ene-1,2,4-tricarboxylate <-> (2R)-homocitrate in the intracellular. 2-Hydroxybutane-1,2,4-tricarboxylate hydro-lyase (EC 4.2.1.114, 4.2.1.36, 4.2.1.79), encoded by acnA.

Subsystem: Lysine biosynthesis